One subsystem of 698959.3 (emmamglass/bacterialvaginosis_interactions), a genome-scale metabolic model of Gardnerella pickettii 00703C2mash: 6 reactions and 5 genes.
The model file names no subsystems; reactions are grouped by the subsystem or pathway that their identifiers have in BiGG, VMH, KEGG or MetaCyc, so a group may be only a fragment of its pathway.
The model names genes by KEGG entries, such as gvh:HMPREF9231_1244. These are probably homologs, not this organism's own genes.

- NAD + Glycerol-3-phosphate <-> NADH + H+ + Glycerone-phosphate in the cytosol. 1.1.1.8-RXN (EC 1.1.1.94), encoded by gvh:HMPREF9231_1244.
- NADP + Glycerol-3-phosphate <-> NADPH + H+ + Glycerone-phosphate in the cytosol. Glycerol-3-Phosphate Dehydrogenase (Nad(P)+)-(Nadp) (EC 1.1.1.94), encoded by gvh:HMPREF9231_1244.
- CTP + 1,2-diacyl-sn-glycerol 3-phosphate <-> PPi + CDP-diacylglycerol in the cytosol. CTP:phosphatidate cytidyltransferase (EC 2.7.7.41), encoded by gvg:HMPREF0421_20811.
- CDP-diacylglycerol + Phosphatidylglycerol <-> Cardiolipin + CMP + H+ in the cytosol. Cdp-Diacylglycerol:Phosphatidylglycerol 3-Phosphatidyltransferase (EC 2.7.8.-), encoded by gvg:HMPREF0421_20814.
- Glycerol-3-phosphate + CDP-diacylglycerol <-> Phosphatidylglycerophosphate + CMP + H+ in the cytosol. CDPdiacylglycerol:sn-glycerol-3-phosphate 3-phosphatidyltransferase (EC 2.7.8.5), encoded by gvh:HMPREF9231_0710 or gvg:HMPREF0421_20870.
- CTP + Glycerol-3-phosphate <-> CDPglycerol + PPi in the cytosol. CTP:sn-glycerol-3-phosphate cytidylyltransferase (EC 2.7.7.39), no gene assigned.

Subsystem: Glycerophospholipid metabolism